One subsystem of EMBL GEMs Blautia hansenii DSM 20583, a genome-scale metabolic model of Blautia hansenii DSM 20583: 31 reactions and 12 genes.
The model file names no subsystems; reactions are grouped by the subsystem or pathway that their identifiers have in BiGG, VMH, KEGG or MetaCyc, so a group may be only a fragment of its pathway.

1. 4 aminobutyrate reversible transport in via proton symport
   4-Aminobutanoate [extracellular space] + H+ [extracellular space] ⇌ 4-Aminobutanoate [cytosol] + H+ [cytosol]
   Genes: CGC63_RS14460 [WP_003022213_1]

2. Acetaldehyde reversible transport
   Acetaldehyde [extracellular space] ⇌ Acetaldehyde [cytosol]
   Genes: none (spontaneous)

3. N-acetylneuraminate proton symport
   N-Acetylneuraminate [extracellular space] + H+ [extracellular space] → N-Acetylneuraminate [cytosol] + H+ [cytosol]

4. L alanine reversible transport via proton symport
   L-Alanine [extracellular space] + H+ [extracellular space] ⇌ L-Alanine [cytosol] + H+ [cytosol]
   Genes: CGC63_RS01745 [WP_004221537_1] or CGC63_RS14595 [WP_052530458_1]

5. Alanine-Sodium symporter
   L-Alanine [extracellular space] + Sodium [extracellular space] → L-Alanine [cytosol] + Sodium [cytosol]
   Genes: CGC63_RS05385 [WP_004222888_1] or CGC63_RS14595 [WP_052530458_1]

6. L arganine reversible transport via proton symport
   L-Arginine [extracellular space] + H+ [extracellular space] → L-Arginine [cytosol] + H+ [cytosol]
   Genes: CGC63_RS14460 [WP_003022213_1]

7. Benzoate transport (diffusion)
   Benzoate [extracellular space] ⇌ Benzoate [cytosol]
   Genes: none (spontaneous)

8. Lysine/Cadaverine antiporter
   1,5-Diaminopentane [cytosol] + H+ [extracellular space] + L-Lysine [extracellular space] → H+ [cytosol] + L-Lysine [cytosol] + 1,5-Diaminopentane [extracellular space]

9. Choline transport via proton symport
   Choline [extracellular space] + H+ [extracellular space] ⇌ Choline [cytosol] + H+ [cytosol]
   Genes: CGC63_RS00555 [WP_003023167_1]

10. CO2 transporter via diffusion
   CO2 [extracellular space] ⇌ CO2 [cytosol]
   Genes: none (spontaneous)

11. CO transporter via diffusion
   Carbon monoxide [cytosol] ⇌ Carbon monoxide [extracellular space]

12. M-diaminopimelic acid ABC transport
   ATP [cytosol] + H2O [cytosol] + Meso-2,6-Diaminoheptanedioate [extracellular space] → Meso-2,6-Diaminoheptanedioate [cytosol] + ADP [cytosol] + H+ [cytosol] + Phosphate [cytosol]

13. Deoxyribose transport via ABC system
   ATP [cytosol] + H2O [cytosol] + Deoxyribose [extracellular space] → ADP [cytosol] + H+ [cytosol] + Phosphate [cytosol] + Deoxyribose [cytosol]

14. Ethanol reversible transport
   Ethanol [extracellular space] ⇌ Ethanol [cytosol]

15. Glycolate transport via proton symport, reversible
   Glycolate [extracellular space] + H+ [extracellular space] ⇌ Glycolate [cytosol] + H+ [cytosol]

16. Glycine reversible transport via proton symport
   Glycine [extracellular space] + H+ [extracellular space] ⇌ Glycine [cytosol] + H+ [cytosol]
   Genes: CGC63_RS14595 [WP_052530458_1]

17. Guanine reversible transport via proton symport
   Guanine [extracellular space] + H+ [extracellular space] → Guanine [cytosol] + H+ [cytosol]
   Genes: CGC63_RS14320 [WP_003022276_1]

18. H2O transport via diffusion
   H2O [extracellular space] ⇌ H2O [cytosol]
   Genes: none (spontaneous)

19. H2St
   Hydrogen sulfide [extracellular space] ⇌ Hydrogen sulfide [cytosol]
   Genes: none (spontaneous)

20. Hypoxanthine reversible transport via proton symport
   H+ [extracellular space] + Hypoxanthine [extracellular space] → H+ [cytosol] + Hypoxanthine [cytosol]
   Genes: CGC63_RS14320 [WP_003022276_1]

21. Potassium reversible transport  via proton symport
   H+ [extracellular space] + Potassium [extracellular space] → H+ [cytosol] + Potassium [cytosol]
   Genes: CGC63_RS03255 [WP_004220808_1] or CGC63_RS02185 [WP_004221357_1] or (CGC63_RS02185 [WP_004221357_1] and WP_040351062.1)

22. L lysine reversible transport via proton symport
   H+ [extracellular space] + L-Lysine [extracellular space] → H+ [cytosol] + L-Lysine [cytosol]
   Genes: CGC63_RS14460 [WP_003022213_1]

23. Nicotinic acid transport
   Nicotinate [extracellular space] → Nicotinate [cytosol]

24. Sodium proton antiporter  HNA is 11
   Sodium [cytosol] + H+ [extracellular space] → H+ [cytosol] + Sodium [extracellular space]
   Genes: CGC63_RS12435 [WP_009246495_1] or WP_081445603.1

25. Sodium proton antiporter (H:NA is 1.5)
   2 Sodium [cytosol] + 3 H+ [extracellular space] → 3 H+ [cytosol] + 2 Sodium [extracellular space]
   Genes: CGC63_RS02360 [WP_004221248_1]

26. Ammonia reversible transport
   Ammonium [extracellular space] ⇌ Ammonium [cytosol]
   Genes: none (spontaneous)

27. NO transport (diffusion)
   Nitric oxide [extracellular space] ⇌ Nitric oxide [cytosol]

28. O2 transport  diffusion
   O2 [extracellular space] ⇌ O2 [cytosol]
   Genes: none (spontaneous)

29. Putrescine/ornithine antiporter
   Ornithine [cytosol] + Putrescine [extracellular space] ⇌ Putrescine [cytosol] + Ornithine [extracellular space]
   Genes: CGC63_RS14460 [WP_003022213_1]

30. Spermidine transport out via proton antiport
   Spermidine [cytosol] + H+ [extracellular space] → H+ [cytosol] + Spermidine [extracellular space]

31. Urea transport via facilitate diffusion
   Urea [extracellular space] ⇌ Urea [cytosol]

Genes: CGC63_RS14460, CGC63_RS01745, CGC63_RS14595, CGC63_RS05385, CGC63_RS00555, CGC63_RS14320, CGC63_RS03255, CGC63_RS02185, WP_040351062.1, CGC63_RS12435, WP_081445603.1, CGC63_RS02360

Subsystem: Transport, extracellular